Universal-model-MNXref-balanced (pwendering/COMMIT): Reactions with no subsystem (part 54 of 79)
Organism: an organism or community that the file does not name
21233 reactions.

- H(+) + 4-nitrophenol + aldehydo-D-xylose <-> H2O + 4-nitrophenyl beta-D-xyloside in the cytosol. MNXR132793_c, no gene assigned.
- alpha-D-xylose <-> beta-D-xylose in the cytosol. MNXR134006_c, no gene assigned.
- D-xylose <-> beta-D-xylose in the cytosol. MNXR136589_c, no gene assigned.
- 4-nitrophenyl alpha-L-arabinoside + H2O <-> H(+) + alpha-L-arabinopyranose + 4-nitrophenol in the cytosol. MNXR130680_c, no gene assigned.
- beta-L-arabinopyranose <-> alpha-L-arabinopyranose in the cytosol. MNXR133975_c, no gene assigned.
- 2 H(+) + O,O-dimethyl phosphorothionate + 4-nitrophenol <-> H2O + parathion-methyl in the cytosol. MNXR122461_c, no gene assigned.
- 4-nitrophenyl hydrogen sulfate + adenosine 3',5'-bisphosphate <-> 3'-phosphoadenylyl sulfate + 4-nitrophenol in the cytosol. MNXR124705_c, no gene assigned.
- 6-methylthiohexyldesulfoglucosinolate + 3'-phosphoadenylyl sulfate <-> H(+) + adenosine 3',5'-bisphosphate + 6-(methylthio)hexylglucosinolate in the cytosol. MNXR123842_c, no gene assigned.
- 7-methylthioheptyldesulfoglucosinolate + 3'-phosphoadenylyl sulfate <-> H(+) + 7-Methylthioheptyl glucosinolate + adenosine 3',5'-bisphosphate in the cytosol. MNXR123843_c, no gene assigned.
- glucoibarin + H2O + NADP(+) <-> H(+) + 7-Methylthioheptyl glucosinolate + O2 + NADPH in the cytosol. MNXR123848_c, no gene assigned.
- 8-methylthiooctyldesulfoglucosinolate + 3'-phosphoadenylyl sulfate <-> H(+) + 8-Methylthiooctyl glucosinolate + adenosine 3',5'-bisphosphate in the cytosol. MNXR123844_c, no gene assigned.
- 8-(methylsulfinyl)octyl glucosinolate + H2O + NADP(+) <-> H(+) + 8-Methylthiooctyl glucosinolate + O2 + NADPH in the cytosol. MNXR123849_c, no gene assigned.
- paracetamol + 3'-phosphoadenylyl sulfate <-> H(+) + paracetamol sulfate + adenosine 3',5'-bisphosphate in the cytosol. MNXR124664_c, no gene assigned.
- N-hydroxy-4-aminobiphenyl + 3'-phosphoadenylyl sulfate <-> H(+) + N-hydroxy-4-aminobiphenyl O-sulfate + adenosine 3',5'-bisphosphate in the cytosol. MNXR124665_c, no gene assigned.
- H(+) + adenosine 3',5'-bisphosphate + lithocholate sulfate <-> 3'-phosphoadenylyl sulfate + lithocholate in the cytosol. MNXR124703_c, no gene assigned.
- N-hydroxy-2-acetamidofluorene + 3'-phosphoadenylyl sulfate <-> H(+) + 2-acetamidofluorene N-sulfate + adenosine 3',5'-bisphosphate in the cytosol. MNXR124706_c, no gene assigned.
- H(+) + adenosine 3',5'-bisphosphate + 6-sulfo-alpha-D-glucosyl-(1->6)-alpha-D-glucosyl-(1->6)-alpha-D-glucosyl-(1->3)-1-alkyl-2-acylglycerol <-> 3'-phosphoadenylyl sulfate + alpha-D-glucosyl-(1->6)-alpha-D-glucosyl-(1->6)-alpha-D-glucosyl-(1->3')-1-alkyl-2-acylglycerol in the cytosol. MNXR125726_c, no gene assigned.
- L-tyrosine O-sulfate residue + adenosine 3',5'-bisphosphate <-> L-tyrosine residue + 3'-phosphoadenylyl sulfate in the cytosol. MNXR125892_c, no gene assigned.
- L-tyrosine residue + ATP <-> H(+) + L-tyrosine-O-phosphate residue + ADP in the cytosol. MNXR125607_c, no gene assigned.
- L-tyrosine residue + phosphate <-> L-tyrosine-O-phosphate residue + H2O in the cytosol. MNXR125614_c, no gene assigned.
- diphosphate + L-tyrosine-O-adenyl residue <-> L-tyrosine residue + ATP in the cytosol. MNXR125970_c, no gene assigned.
- L-tyrosine residue + ADP <-> L-tyrosine-O-adenyl residue + phosphate in the cytosol. MNXR128073_c, no gene assigned.
- uridylyl-L-tyrosine residue + H2O <-> 2 H(+) + L-tyrosine residue + UMP in the cytosol. MNXR128837_c, no gene assigned.
- 3-iodo-L-tyrosine residue + 2 H2O <-> 2 H(+) + L-tyrosine residue + iodide + H2O2 in the cytosol. MNXR128902_c, no gene assigned.
- 2 H(+) + iodide + [Thyroglobulin]-3,5-diiodo-L-tyrosine <-> [Thyroglobulin]-3-iodo-L-tyrosine + diiodine in the cytosol. MNXR112063_c, no gene assigned.
- Thyroglobulin dehydroalanine + Thyroglobulin triiodothyronine + 2 H2O <-> H(+) + H2O2 + [Thyroglobulin]-3,5-diiodo-L-tyrosine + [Thyroglobulin]-3-iodo-L-tyrosine in the cytosol. MNXR112064_c, no gene assigned.
- H(+) + iodide + Thyroglobulin 3-Iodotyrosine <-> Thyroglobulin L-tyrosine + diiodine in the cytosol. MNXR136799_c, no gene assigned.
- 2 H(+) + iodide + Thyroglobulin 3,5-diiodotyrosine <-> Thyroglobulin 3-Iodotyrosine + diiodine in the cytosol. MNXR136800_c, no gene assigned.
- H(+) + iodide + 3ityr L <-> L-tyrosine + diiodine in the cytosol. MNXR138529_c, no gene assigned.
- Tyr-Ala + H2O <-> L-alanine + L-tyrosine in the cytosol. MNXR129838_c, no gene assigned.
- (3S,5R,10R,12S,14S,15R,16R)-3,5,10,14,15-pentahydroxy-12,16-dimethylicosan-2-one + L-alanine <-> pyruvate + (2S,3S,5R,10R,12S,14S,15R,16R)-2-amino-12,16-dimethylicosane-3,5,10,14,15-pentol in the cytosol. MNXR129188_c, no gene assigned.
- CO2 + (S)-3-hexanylhexane-2,5-dione <-> H(+) + (E)-dec-3-en-2-one + pyruvate in the cytosol. MNXR119604_c, no gene assigned.
- CO2 + (R)-phenylhexane-2,5-dione <-> H(+) + pyruvate + benzylideneacetone in the cytosol. MNXR119605_c, no gene assigned.
- CO2 + 3-(2-hydroxyphenyl)-1-phenylpentane-1,4-dione <-> H(+) + 2-hydroxychalcone + pyruvate in the cytosol. MNXR119606_c, no gene assigned.
- CO2 + (R)-1,3-diphenyl-pentane-1,4-dione <-> H(+) + chalcone + pyruvate in the cytosol. MNXR119607_c, no gene assigned.
- diphosphate + pyruvate <-> H(+) + phosphoenolpyruvate + phosphate in the cytosol. MNXR120886_c, no gene assigned.
- 4,6-CH3(COO-)C-D-Man-beta-(1->4)-GlcA-beta-(1->2)-6-O-acetyl-D-Man-alpha-(1->3)-D-Glc-beta-(1->4)-D-Glc-alpha-1-diphospho-ditrans,octacis-undecaprenol + phosphate <-> phosphoenolpyruvate + D-Man-beta-(1,4)- GlcA-beta-(1,2)-6-O-acetyl-D-Man-alpha-(1,3)-D-Glc-beta-(1,4)-Glc-alpha-1-diphosphoundecaprenol in the cytosol. MNXR117165_c, no gene assigned.
- 4-O-acetyl-N-acetylmannosamine + H2O + phosphoenolpyruvate <-> N-acetyl-7-O-acetylneuraminate + phosphate in the cytosol. MNXR119523_c, no gene assigned.
- diphosphate + CMP-N-acetyl-7-O-acetyl-beta-neuraminate <-> N-acetyl-7-O-acetylneuraminate + CTP in the cytosol. MNXR119524_c, no gene assigned.
- diphosphate + CMP-5,7-diacetamido-3,5,7,9-tetradeoxy-L-glycero-D-galacto-non-2-ulosonate <-> 5,7-diacetamido-3,5,7,9-tetradeoxy-L-glycero-D-galacto-non-2-ulosonate + CTP in the cytosol. MNXR120646_c, no gene assigned.
- 2,4-diacetamido-2,4,6-trideoxy-beta-L-gulopyranose + H2O + phosphoenolpyruvate <-> 5,7-diacetamido-3,5,7,9-tetradeoxy-L-glycero-D-galacto-non-2-ulosonate + phosphate in the cytosol. MNXR120641_c, no gene assigned.
- H2O + 5-hydroxy-CTP <-> 2 hydroxyl + CTP in the cytosol. MNXR123378_c, no gene assigned.
- CDP-N,N-dimethylethanolamine + diphosphate <-> H(+) + N,N-dimethylethanolamine phosphate + CTP in the cytosol. MNXR123661_c, no gene assigned.
- 3 diphosphate + tRNA 3'-terminal nucleotidyl-cytidyl-cytidyl-adenosine residue <-> a 3'-terminal ribonucleotide residue + ATP + 2 CTP in the cytosol. MNXR125774_c, no gene assigned.
- diphosphate + CDP-D-glucose <-> H(+) + CTP + D-glucopyranose 1-phosphate(2-) in the cytosol. MNXR125957_c, no gene assigned.
- H(+) + CDP + 1,2-di-(9Z-octadecenoyl)-sn-glycero-3-phosphate <-> CTP + 1,2-di-(9Z-octadecenoyl)-sn-glycerol in the cytosol. MNXR128061_c, no gene assigned.
- diphosphate + CDP-1-stearoyl-2-arachidonoyl-sn-glycerol(2-) <-> H(+) + CTP + 1-octadecanoyl-2-(5Z,8Z,11Z,14Z-eicosatetraenoyl)-sn-glycero-3-phosphate in the cytosol. MNXR128371_c, no gene assigned.
- diphosphate + 1-hexadecanoyl-2-(5Z,8Z,11Z,14Z-eicosatetraenoyl)-sn-glycero-3-cytidine-5'-diphosphate <-> H(+) + CTP + 1-hexadecanoyl-2-(5Z,8Z,11Z,14Z-eicosatetraenoyl)-sn-glycero-3-phosphate in the cytosol. MNXR128372_c, no gene assigned.
- diphosphate + CDP-1,2-diarachidonoyl-sn-glycerol(2-) <-> H(+) + CTP + 1,2-di-(5Z,8Z,11Z,14Z)-eicosatetraenoyl-sn-glycero-3-phosphate in the cytosol. MNXR128373_c, no gene assigned.
- diphosphate + CDP-1-stearoyl-2-linoleoyl-sn-glycerol(2-) <-> H(+) + 1-octadecanoyl-2-(9Z,12Z-octadecadienoyl)-sn-glycero-3-phosphate + CTP in the cytosol. MNXR128374_c, no gene assigned.
- H(+) + 1-octadecanoyl-2-(9Z,12Z-octadecadienoyl)-sn-glycero-3-phosphate + ADP <-> ATP + 1-octadecanoyl-2-(9Z,12Z)-octadecadienoyl-sn-glycerol in the cytosol. MNXR127553_c, no gene assigned.
- H(+) + 1-octadecanoyl-sn-glycerol + (9Z,12Z)-octadecadienoate <-> H2O + 1-octadecanoyl-2-(9Z,12Z)-octadecadienoyl-sn-glycerol in the cytosol. MNXR127665_c, no gene assigned.
- H2O + 1-octadecanoyl-2-(9Z,12Z-octadecadienoyl)-sn-glycero-3-phosphate <-> 1-octadecanoyl-2-(9Z,12Z)-octadecadienoyl-sn-glycerol + phosphate in the cytosol. MNXR128002_c, no gene assigned.
- diphosphate + 1-octadecanoyl-2-(9Z-octadecenoyl)-sn-glycero-3-cytidine-5'-diphosphate <-> H(+) + CTP + 1-octadecanoyl-2-(9Z-octadecenoyl)-sn-glycero-3-phosphate in the cytosol. MNXR128375_c, no gene assigned.
- diphosphate + 1-octadecanoyl-2-(4Z,7Z,10Z,13Z,16Z,19Z-docosahexaenoyl)-sn-glycero-3-cytidine-5'-diphosphate <-> H(+) + CTP + 1-octadecanoyl-2-(4Z,7Z,10Z,13Z,16Z,19Z-docosahexaenoyl)-sn-glycero-3-phosphate in the cytosol. MNXR128376_c, no gene assigned.
- diphosphate + CDP-1,2-dilinoleoyl-sn-glycerol(2-) <-> H(+) + CTP + 1,2-di-(9Z,12Z-octadecadienoyl)-sn-glycero-3-phosphate in the cytosol. MNXR128377_c, no gene assigned.
- diphosphate + CDP-1,2-dioleoyl-sn-glycerol(2-) <-> H(+) + 1,2-di-(9Z-octadecenoyl)-sn-glycero-3-phosphate + CTP in the cytosol. MNXR128378_c, no gene assigned.
- H2O + 1,2-di-(9Z-octadecenoyl)-sn-glycero-3-phosphate <-> phosphate + 1,2-di-(9Z-octadecenoyl)-sn-glycerol in the cytosol. MNXR127991_c, no gene assigned.
- CoA + 1,2,3-tri-(9Z-octadecenoyl)-glycerol <-> (9Z)-octadecenoyl-CoA + 1,2-di-(9Z-octadecenoyl)-sn-glycerol in the cytosol. MNXR127187_c, no gene assigned.
- CoA + 1-(9Z)-octadecenoylglycerone 3-phosphate <-> (9Z)-octadecenoyl-CoA + dihydroxyacetone phosphate in the cytosol. MNXR119102_c, no gene assigned.
- CoA + lanosteryl oleate <-> lanosterol + (9Z)-octadecenoyl-CoA in the cytosol. MNXR119159_c, no gene assigned.
- H(+) + (9Z)-octadecenoate + lanosterol <-> H2O + lanosteryl oleate in the cytosol. MNXR119160_c, no gene assigned.
- H(+) + O2 + lanosterol + NADPH <-> H2O + NADP(+) + 14-hydroxylanosterol in the cytosol. MNXR123707_c, no gene assigned.
- H(+) + 3,7,12-trioxo-5beta-cholanic acid + NADPH <-> NADP(+) + 3 beta-hydroxy-7,12-diketocholanate in the cytosol. MNXR117695_c, no gene assigned.
- 5-hydroxy-3-[(3aS,4S,5R,7aS)-7a-methyl-1,5-dioxo-octahydro-1H-inden-4-yl]propanoyl-CoA + NADP(+) <-> H(+) + NADPH + 3-[(3aS,4S,7aS)-7a-methyl-1,5-dioxo-octahydro-1H-inden-4-yl]propanoyl-CoA in the cytosol. MNXR117731_c, no gene assigned.
- diphosphate + AMP + 3-[(3aS,4S,7aS)-7a-methyl-1,5-dioxo-octahydro-1H-inden-4-yl]propanoyl-CoA <-> CoA + ATP + 3-[(3aS,4S,7aS)-7a-methyl-1,5-dioxo-octahydro-1H-inden-4-yl]propanoate in the cytosol. MNXR114085_c, no gene assigned.
- H(+) + (2Z,4Z)-2-hydroxyhexa-2,4-dienoate + 3-[(3aS,4S,7aS)-7a-methyl-1,5-dioxo-octahydro-1H-inden-4-yl]propanoate <-> H2O + (1E,2Z)-3-hydroxy-5,9,17-trioxo-4,5:9,10-disecoandrosta-1(10),2-dien-4-oate in the cytosol. MNXR113281_c, no gene assigned.
- H(+) + (1E,2Z)-3-hydroxy-5,9,17-trioxo-4,5:9,10-disecoandrosta-1(10),2-dien-4-oate <-> 3,4-dihydroxy-9,10-secoandrosta-1,3,5(10)-triene-9,17-dione + O2 in the cytosol. MNXR108991_c, no gene assigned.
- H(+) + nicotinate + NADPH <-> NADP(+) + 3,6-Dihydronicotinic acid in the cytosol. MNXR117884_c, no gene assigned.
- H(+) + (S)-4',7-dihydroxyisoflavanone + NADPH <-> NADP(+) + (3R,4S)-tetrahydrodaidzein in the cytosol. MNXR117904_c, no gene assigned.
- H(+) + 1,8-cineole + O2 + NADPH <-> H2O + 2-endo-hydroxy-1,8-cineole + NADP(+) in the cytosol. MNXR117920_c, no gene assigned.
- 2 H(+) + 3 O2 + 3 NADPH + Mg-protoporphyrin IX 13-monomethyl ester <-> 5 H2O + 3 NADP(+) + 3,8-divinyl protochlorophyllide a in the cytosol. MNXR117943_c, no gene assigned.
- L-threo-5,6,7,8-tetrahydrobiopterin + NADP(+) <-> H(+) + 6-lactoyl-5,6,7,8-tetrahydropterin + NADPH in the cytosol. MNXR117952_c, no gene assigned.
- H(+) + 6-lactoyl-5,6,7,8-tetrahydropterin + NADPH <-> NADP(+) + (6R)-5,6,7,8-tetrahydrobiopterin in the cytosol. MNXR138942_c, no gene assigned.
- H(+) + NADPH + hentriaconta-3,6,9,12,19,22,25,28-octaene-16-one-15-oyl-CoA <-> NADP(+) + 16-hydroxy-hentriaconta-3,6,9,12,19,22,25,28-octaene-15-oyl-CoA in the cytosol. MNXR117974_c, no gene assigned.
- H(+) + 3-oxotetracosanoyl-CoA + NADPH <-> (3R)-hydroxytetracosanoyl-CoA + NADP(+) in the cytosol. MNXR118005_c, no gene assigned.
- H2O + (2E)-tetracosenoyl-CoA <-> (3R)-hydroxytetracosanoyl-CoA in the cytosol. MNXR118009_c, no gene assigned.
- Trans-tetracos-2-enoyl-CoA + H2O <-> (3R)-hydroxytetracosanoyl-CoA in the cytosol. MNXR138742_c, no gene assigned.
- (3R)-hydroxyhexacosanoyl-CoA + NADP(+) <-> H(+) + 3-oxohexacosanoyl-CoA + NADPH in the cytosol. MNXR118006_c, no gene assigned.
- 3-hydroxyhexacosanoyl-CoA + NAD(+) <-> H(+) + NADH + 3-oxohexacosanoyl-CoA in the cytosol. MNXR124344_c, no gene assigned.
- tetracosanoyl-CoA + NADP(+) <-> H(+) + NADPH + (2E)-tetracosenoyl-CoA in the cytosol. MNXR118012_c, no gene assigned.
- tetracosanoyl-CoA + O2 <-> H2O2 + (2E)-tetracosenoyl-CoA in the cytosol. MNXR127548_c, no gene assigned.
- tetracosanoyl-CoA + NAD(+) <-> H(+) + NADH + (2E)-tetracosenoyl-CoA in the cytosol. MNXR128443_c, no gene assigned.
- H(+) + tetracosanoyl-CoA + FAD <-> FADH2 + (2E)-tetracosenoyl-CoA in the cytosol. MNXR128644_c, no gene assigned.
- hexacosanoyl-CoA + NADP(+) <-> H(+) + (2E)-hexacosenoyl-CoA + NADPH in the cytosol. MNXR118013_c, no gene assigned.
- (2E)-hexacosenoyl-CoA + H2O2 <-> Hexacosanoyl CoA n C260CoA + O2 in the cytosol. MNXR95369_c, no gene assigned.
- (2E)-hexacosenoyl-CoA + H2O <-> (3R)-hydroxyhexacosanoyl-CoA in the cytosol. MNXR118010_c, no gene assigned.
- (2E)-hexacosenoyl-CoA + H2O <-> 3-hydroxyhexacosanoyl-CoA in the cytosol. MNXR124345_c, no gene assigned.
- (2E)-hexacosenoyl-CoA + H2O2 <-> hexacosanoyl-CoA + O2 in the cytosol. MNXR124346_c, no gene assigned.
- hexacosanoyl-CoA + 4-hydroxysphinganine <-> H(+) + CoA + N-(hexacosanoyl)-4-hydroxysphinganine in the cytosol. MNXR126618_c, no gene assigned.
- H(+) + O2 + NADPH + N-(hexacosanoyl)-4-hydroxysphinganine <-> H2O + NADP(+) + N-(2-hydroxyhexacosanyl)-(4R)-phytosphingosine in the cytosol. MNXR126669_c, no gene assigned.
- mithramycin + NADP(+) <-> H(+) + Mithramycin DK + NADPH in the cytosol. MNXR118058_c, no gene assigned.
- Mithramycin DK + CO2 <-> H2O + premithramycin B lactone in the cytosol. MNXR118057_c, no gene assigned.
- H(+) + O2 + taxusin + NADPH <-> H2O + NADP(+) + 2alpha-hydroxytaxusin in the cytosol. MNXR118117_c, no gene assigned.
- H(+) + O2 + NADPH + 2alpha-hydroxytaxusin <-> H2O + NADP(+) + 2alpha, 7beta-dihydroxytaxusin in the cytosol. MNXR118119_c, no gene assigned.
- H(+) + 11alpha,30-dihydroxy-beta-amyrin + O2 + NADPH <-> 2 H2O + 30-hydroxy-11-oxo-beta-amyrin + NADP(+) in the cytosol. MNXR118121_c, no gene assigned.
- H2O + NADP(+) + betulinic acid <-> O2 + NADPH + betulinic aldehyde in the cytosol. MNXR118126_c, no gene assigned.
- uvaol + H2O + NADP(+) <-> H(+) + O2 + alpha-amyrin + NADPH in the cytosol. MNXR118127_c, no gene assigned.
- (S)-2,3-epoxysqualene <-> alpha-amyrin in the cytosol. MNXR110276_c, no gene assigned.
- 2 H(+) + 3 O2 + alpha-amyrin + 3 NADPH <-> 4 H2O + 3 NADP(+) + ursolic acid in the cytosol. MNXR118131_c, no gene assigned.
- H(+) + uvaol + O2 + NADPH <-> 2 H2O + NADP(+) + ursolic aldehyde in the cytosol. MNXR118128_c, no gene assigned.
- H2O + NADP(+) + ursolic acid <-> O2 + NADPH + ursolic aldehyde in the cytosol. MNXR118129_c, no gene assigned.
- 4 H2O + 3 NADP(+) + betulinic acid <-> 2 H(+) + 3 O2 + lupeol + 3 NADPH in the cytosol. MNXR118130_c, no gene assigned.
- H2O + NADP(+) + triethylamine N-oxide <-> O2 + NADPH + triethylamine in the cytosol. MNXR118186_c, no gene assigned.
- diethylammonium + O2 + NADPH <-> H2O + NADP(+) + diethylamine N-oxide in the cytosol. MNXR118187_c, no gene assigned.
- H(+) + NADPH + dTDP-3-N,N-dimethylamino-4-oxo-2,3,6-trideoxy-alpha-L-glucose <-> NADP(+) + dTDP-L-megosamine in the cytosol. MNXR118228_c, no gene assigned.
- D-idonate + NADP(+) <-> H(+) + 5-dehydro-L-gluconate + NADPH in the cytosol. MNXR118293_c, no gene assigned.
- L-gluconic acid + NAD(+) <-> H(+) + NADH + 5-dehydro-L-gluconate in the cytosol. MNXR118292_c, no gene assigned.
- 3-dehydro scyllo-inosose + H2O <-> H(+) + 5-dehydro-L-gluconate in the cytosol. MNXR118636_c, no gene assigned.
- 5-dehydro-L-gluconate <-> D-tagaturonate in the cytosol. MNXR118637_c, no gene assigned.
- D-mannonate + NAD(+) <-> H(+) + NADH + D-tagaturonate in the cytosol. MNXR129272_c, no gene assigned.
- H(+) + O2 + 3',5-dihydroxy-3,4',7-trimethoxyflavone + NADPH <-> H2O + 2'-hydroxy 3,7,4'-trimethylquercetin + NADP(+) in the cytosol. MNXR118343_c, no gene assigned.
- H(+) + 3,7,4'-trimethylquercetin 2'-O-beta-D-glucoside + UDP <-> 2'-hydroxy 3,7,4'-trimethylquercetin + UDP-D-glucose in the cytosol. MNXR143890_c, no gene assigned.
- H(+) + UDP + pelargonidin 3-O-rutinoside 5-O-beta-D-glucoside <-> pelargonidin 3-O-rutinoside + UDP-D-glucose in the cytosol. MNXR143587_c, no gene assigned.
- pelargonidin 3-O-beta-D-glucoside + UDP-beta-L-rhamnose <-> H(+) + UDP + pelargonidin 3-O-rutinoside in the cytosol. MNXR122054_c, no gene assigned.
- H(+) + UDP + kaempferol 3-O-beta-D-glucosyl-(1->2)-beta-D-glucoside <-> kaempferol 3-O-beta-D-glucoside + UDP-D-glucose in the cytosol. MNXR143588_c, no gene assigned.
- kaempferol 3-O-(6"-O-feruloyl)-glucoside + CoA <-> kaempferol 3-O-beta-D-glucoside + feruloyl-CoA in the cytosol. MNXR118435_c, no gene assigned.
- H(+) + kaempferol-3-O-glucopyranoside-7-O-rhamnopyranoside + UDP <-> kaempferol 3-O-beta-D-glucoside + UDP-beta-L-rhamnose in the cytosol. MNXR123447_c, no gene assigned.
- H(+) + UDP + kaempferol-3-gentiobioside <-> kaempferol 3-O-beta-D-glucoside + UDP-D-glucose in the cytosol. MNXR143885_c, no gene assigned.
- CoA + tribuloside <-> 4-coumaroyl-CoA + kaempferol 3-O-beta-D-glucoside in the cytosol. MNXR143904_c, no gene assigned.
- kaempferol 3-O-(3",6"-O-di-p-coumaroyl)-glucoside + CoA <-> 4-coumaroyl-CoA + tribuloside in the cytosol. MNXR143905_c, no gene assigned.
- kaempferol 3-O-(4",6"-O-di-p-coumaroyl)-glucoside + CoA <-> 4-coumaroyl-CoA + tribuloside in the cytosol. MNXR143906_c, no gene assigned.
- quercetin 3-O-(4"-O-p-coumaroyl)-glucoside + CoA <-> quercetin 3-O-beta-D-glucofuranoside + 4-coumaroyl-CoA in the cytosol. MNXR143911_c, no gene assigned.
- H(+) + UDP + rutin <-> quercetin 3-O-beta-D-glucofuranoside + UDP-beta-L-rhamnose in the cytosol. MNXR143541_c, no gene assigned.
- CoA + quercetin 3-O-(6-O-malonyl-beta-D-glucoside) <-> quercetin 3-O-beta-D-glucofuranoside + malonyl-CoA in the cytosol. MNXR143586_c, no gene assigned.
- H(+) + quercetin 3-O-beta-D-glucosyl-(1->2)-beta-D-glucoside + UDP <-> quercetin 3-O-beta-D-glucofuranoside + UDP-D-glucose in the cytosol. MNXR143591_c, no gene assigned.
- H(+) + quercetin 3-O-[beta-D-xylosyl-(1->2)-beta-D-glucoside] + UDP <-> quercetin 3-O-beta-D-glucofuranoside + UDP-alpha-D-xylose in the cytosol. MNXR143593_c, no gene assigned.
- H(+) + quercetin 3,4'-di-O-beta-D-glucoside + UDP <-> quercetin 3-O-beta-D-glucofuranoside + UDP-D-glucose in the cytosol. MNXR143868_c, no gene assigned.
- H2O + quercetin 3-O-beta-D-glucofuranoside <-> D-glucose + quercetin in the cytosol. MNXR143871_c, no gene assigned.
- celosianin I + D-glucose <-> amaranthin + 1-O-(4-coumaroyl)-beta-D-glucose in the cytosol. MNXR122342_c, no gene assigned.
- H(+) + beta-D-glucose + cyanidin 3-O-[6-O-(6-O-4-hydroxycinnamoyl-beta-D-glucosyl)-2-O-beta-D-xylosyl-beta-D-galactoside] <-> 1-O-(4-coumaroyl)-beta-D-glucose + cyanidin 3-O-(6-O-glucosyl-2-O-xylosylgalactoside) betaine in the cytosol. MNXR139773_c, no gene assigned.
- UDP + 1-O-(4-coumaroyl)-beta-D-glucose <-> trans-4-coumarate + UDP-D-glucose in the cytosol. MNXR143651_c, no gene assigned.
- H2O + caffeic acid quinone <-> O2 + trans-4-coumarate in the cytosol. MNXR136771_c, no gene assigned.
- H(+) + UDP + kaempferol 3-O-beta-D-glucosyl-(1->2)-beta-D-glucosyl-(1->2)-beta-D-glucoside <-> kaempferol 3-O-beta-D-glucosyl-(1->2)-beta-D-glucoside + UDP-D-glucose in the cytosol. MNXR143589_c, no gene assigned.
- H(+) + UDP + quercetin 7-O-beta-D-glucoside <-> quercetin + UDP-D-glucose in the cytosol. MNXR143590_c, no gene assigned.
- H(+) + quercetin 3-O-rhamnoside + UDP <-> quercetin + UDP-beta-L-rhamnose in the cytosol. MNXR122209_c, no gene assigned.
- beta-D-glucose + quercetin <-> H2O + quercetin 7-O-beta-D-glucoside in the cytosol. MNXR131248_c, no gene assigned.
- H(+) + UDP + quercetin 3,7-O-diglucoside <-> quercetin 7-O-beta-D-glucoside + UDP-D-glucose in the cytosol. MNXR143869_c, no gene assigned.
- quercetin 3-O-beta-D-glucosyl-(1->2)-beta-D-glucoside + UDP-D-glucose <-> H(+) + quercetin 3-O-beta-D-glucosyl-(1->2)-beta-D-glucosyl-(1->2)-beta-D-glucoside + UDP in the cytosol. MNXR143592_c, no gene assigned.
- H(+) + UDP + cyanidin 3-O-rutinoside 5-O-beta-D-glucoside <-> cyanidin 3-O-rutinoside + UDP-D-glucose in the cytosol. MNXR143594_c, no gene assigned.
- cyanidin 3-O-beta-D-glucoside + UDP-beta-L-rhamnose <-> UDP + cyanidin 3-O-rutinoside in the cytosol. MNXR140545_c, no gene assigned.
- H(+) + UDP + O-beta-D-glucosyl-cis-zeatin <-> zeatin + UDP-D-glucose in the cytosol. MNXR143603_c, no gene assigned.
- H(+) + UDP + O-beta-D-Xyloxylzeatin <-> zeatin + UDP-alpha-D-xylose in the cytosol. MNXR141922_c, no gene assigned.
- H(+) + trans-Zeatin-7-beta-D-glucoside + UDP <-> zeatin + UDP-D-glucose in the cytosol. MNXR143642_c, no gene assigned.
- zeatin + D-ribose 5-phosphate <-> H2O + 9-ribosyl-trans-zeatin 5'-phosphate in the cytosol. MNXR144018_c, no gene assigned.
- H(+) + 9-ribosyl-trans-zeatin 5'-phosphate + NADPH <-> H2O + N(6)-(dimethylallyl)adenosine 5'-phosphate + NADP(+) in the cytosol. MNXR121717_c, no gene assigned.
- H(+) + N(6)-(dimethylallyl)adenosine 5'-phosphate + phosphate <-> H2O + N(6)-(dimethylallyl)adenosine 5'-diphosphate in the cytosol. MNXR111643_c, no gene assigned.
- H(+) + 9-ribosyl-trans-zeatin 5'-diphosphate + NADPH <-> H2O + N(6)-(dimethylallyl)adenosine 5'-diphosphate + NADP(+) in the cytosol. MNXR121716_c, no gene assigned.
- H(+) + N(6)-(dimethylallyl)adenosine 5'-diphosphate + O2 + NADPH <-> H2O + 9-ribosyl-trans-zeatin 5'-diphosphate + NADP(+) in the cytosol. MNXR128712_c, no gene assigned.
- fungisterol + NADP(+) <-> H(+) + ergosta-7,25(27)-dienol + NADPH in the cytosol. MNXR118373_c, no gene assigned.
- ergosta-7,25(27)-dienol <-> ergosta-8,25(27)-dienol in the cytosol. MNXR118372_c, no gene assigned.
- H(+) + NADPH + ergosterol <-> ergosta-5,7-dien-3betabeta-ol + NADP(+) in the cytosol. MNXR118375_c, no gene assigned.
- H(+) + ergosta-5,7-dien-3betabeta-ol + O2 + NADPH <-> 2 H2O + NADP(+) + ergosta-5,7,24(28)-trien-3beta-ol in the cytosol. MNXR126704_c, no gene assigned.
- ergosta-5,7,22,24(28)-tetraen-3beta-ol + 2 H2O + NADP(+) <-> H(+) + O2 + ergosta-5,7,24(28)-trien-3beta-ol + NADPH in the cytosol. MNXR123636_c, no gene assigned.
- H(+) + NADPH + 7-dehydroporiferasterol <-> NADP(+) + porifersta-5,7-dienol in the cytosol. MNXR118382_c, no gene assigned.
- H(+) + porifersta-7,25(27)-dienol + NADPH <-> NADP(+) + poriferst-7-enol in the cytosol. MNXR118384_c, no gene assigned.
- H(+) + 1-phenyl-1,2-propanedione + NADPH <-> NADP(+) + 2-hydroxy-1-phenyl-1-propanone in the cytosol. MNXR118501_c, no gene assigned.
- 2-hydroxyeriodictyol + H2O + NADP(+) <-> H(+) + eriodictyol + O2 + NADPH in the cytosol. MNXR118511_c, no gene assigned.
- eriodictyol <-> H(+) + 2',3,4,4',6'-pentahydroxychalcone in the cytosol. MNXR111574_c, no gene assigned.
- 2 aureusidin + 2 H2O <-> 2 H(+) + 2 2',3,4,4',6'-pentahydroxychalcone + O2 in the cytosol. MNXR110912_c, no gene assigned.
- H(+) + 2',3,4,4',6'-pentahydroxychalcone + O2 <-> H2O + bracteatin in the cytosol. MNXR111588_c, no gene assigned.
- 2',3,4,4',6'-pentahydroxychalcone + UDP-D-glucose <-> H(+) + UDP + 2',3,4,4',6'-pentahydroxychalcone 4'-O-beta-D-glucoside in the cytosol. MNXR143638_c, no gene assigned.
- H(+) + O2 + 2',3,4,4',6'-pentahydroxychalcone 4'-O-beta-D-glucoside <-> H2O + bracteatin 6-O-beta-glucoside in the cytosol. MNXR111592_c, no gene assigned.
- 2 H(+) + O2 + 2 2',3,4,4',6'-pentahydroxychalcone 4'-O-beta-D-glucoside <-> 2 H2O + 2 aureusidin 6-O-beta-glucoside in the cytosol. MNXR111593_c, no gene assigned.
- H(+) + O2 + 2',4,4',6'-tetrahydroxychalcone 4'-O-beta-D-glucoside <-> H2O + aureusidin 6-O-beta-glucoside in the cytosol. MNXR111591_c, no gene assigned.
- H(+) + butein 4'-beta-D-glucoside + O2 <-> H2O + aureusidin 6-O-beta-glucoside in the cytosol. MNXR121836_c, no gene assigned.
- luteolin + 2 H2O + NADP(+) <-> eriodictyol + O2 + NADPH in the cytosol. MNXR121989_c, no gene assigned.
- 4 CoA + 3 CO2 + eriodictyol <-> 3 H(+) + 3 malonyl-CoA + caffeoyl-CoA in the cytosol. MNXR134665_c, no gene assigned.
- 4 CoA + 3 CO2 + 2-(8-hydroxy-2-oxotridecyl)-6-oxopyran-4-olate <-> 3 H(+) + 7-hydroxylauroyl-CoA + 3 malonyl-CoA in the cytosol. MNXR120061_c, no gene assigned.
- CoA + dodecane-1,7-diol + 2 NADP(+) <-> 2 H(+) + 7-hydroxylauroyl-CoA + 2 NADPH in the cytosol. MNXR120062_c, no gene assigned.
- 7 CoA + 7 CO2 + H2O + aloesone <-> 5 H(+) + acetyl-CoA + 6 malonyl-CoA in the cytosol. MNXR121936_c, no gene assigned.
- an N-terminal-L-methionyl-L-asparaginyl-[protein] + acetyl-CoA <-> H(+) + CoA + an N-terminal-Nalpha-acetyl-L-methionyl-L-asparaginyl-[protein] in the cytosol. MNXR121202_c, no gene assigned.
- an N-terminal-L-methionyl-L-aspartyl-[protein] + acetyl-CoA <-> H(+) + CoA + an N-terminal-Nalpha-acetyl-L-methionyl-L-aspartyl-[protein] in the cytosol. MNXR121204_c, no gene assigned.
- an N-terminal-L-methionyl-L-glutamyl-[protein] + acetyl-CoA <-> H(+) + CoA + an N-terminal Nalpha-acetyl-L-methionyl-L-glutamyl-[protein] in the cytosol. MNXR121205_c, no gene assigned.
- an N-terminal-L-methionyl-L-leucyl-[protein] + acetyl-CoA <-> H(+) + CoA + an N-terminal Nalpha-acetyl-L-methionyl-L-leucyl-[protein] in the cytosol. MNXR121206_c, no gene assigned.
- an N-terminal-L-methionyl-L-isoleucyl-[protein] + acetyl-CoA <-> H(+) + CoA + an N-terminal Nalpha-acetyl-L-methionyl-L-isoleucyl-[protein] in the cytosol. MNXR121207_c, no gene assigned.
- an N-terminal-L-methionyl-L-phenylalanyl-[protein] + acetyl-CoA <-> H(+) + CoA + an N-terminal Nalpha-acetyl-L-methionyl-L-phenylalanyl-[protein] in the cytosol. MNXR121208_c, no gene assigned.
- an N-terminal-L-methionyl-L-tryptophanyl-[protein] + acetyl-CoA <-> H(+) + CoA + an N-terminal Nalpha-acetyl-L-methionyl-L-tryptophanyl-[protein] in the cytosol. MNXR121209_c, no gene assigned.
- an N-terminal-L-methionyl-L-tyrosyl-[protein] + acetyl-CoA <-> H(+) + CoA + an N-terminal Nalpha-acetyl-L-methionyl-L-tyrosyl-[protein] in the cytosol. MNXR121210_c, no gene assigned.
- an N-terminal L-valyl-[protein] + acetyl-CoA <-> H(+) + CoA + an N-terminal Nalpha-acetyl-L-valyl-[protein] in the cytosol. MNXR121211_c, no gene assigned.
- an N-terminal L-alanyl-[protein] + acetyl-CoA <-> H(+) + CoA + an N-terminal Nalpha-acetyl-L-alanyl-[protein] in the cytosol. MNXR121212_c, no gene assigned.
- an N-terminal L-cysteinyl-[protein] + acetyl-CoA <-> H(+) + CoA + an N-terminal Nalpha-acetyl-L-cysteinyl-[protein] in the cytosol. MNXR121213_c, no gene assigned.
- an N-terminal glycyl-[protein] + acetyl-CoA <-> H(+) + CoA + an N-terminal Nalpha-acetyl-glycyl-[protein] in the cytosol. MNXR121214_c, no gene assigned.
- an N-terminal L-seryl-[protein] + acetyl-CoA <-> H(+) + CoA + an N-terminal Nalpha-acetyl-L-seryl-[protein] in the cytosol. MNXR121215_c, no gene assigned.
- an N-terminal L-threonyl-[protein] + acetyl-CoA <-> H(+) + CoA + an N-terminal Nalpha-acetyl-L-threonyl-[protein] in the cytosol. MNXR121216_c, no gene assigned.
- an N-terminal-L-seryl-[histone H2A] + acetyl-CoA <-> H(+) + CoA + an N-terminal Nalpha-acetyl-L-seryl-[histone H2A] in the cytosol. MNXR121217_c, no gene assigned.
- an N-terminal-L-seryl-[histone H4] + acetyl-CoA <-> H(+) + CoA + an N-terminal Nalpha-acetyl-L-seryl-[histone H4] in the cytosol. MNXR121218_c, no gene assigned.
- an N-terminal L-methionyl-L-lysyl-[protein] + acetyl-CoA <-> H(+) + CoA + an N-terminal Nalpha-acetyl-L-methionyl-L-lysyl-[protein] in the cytosol. MNXR121219_c, no gene assigned.
- an N-terminal-L-methionyl-L-valyl-[protein] + acetyl-CoA <-> H(+) + CoA + an N-terminal Nalpha-acetyl-L-methionyl-L-valyl-[protein] in the cytosol. MNXR121220_c, no gene assigned.
- an N-terminal-L-methionyl-L-alanyl-[protein] + acetyl-CoA <-> H(+) + CoA + an N-terminal-Nalpha-acetyl-L-methionyl-L-alanyl-[protein] in the cytosol. MNXR121221_c, no gene assigned.
- an N-terminal-L-methionyl-L-seryl-[protein] + acetyl-CoA <-> H(+) + CoA + an N-terminal Nalpha-acetyl-L-methionyl-L-seryl-[protein] in the cytosol. MNXR121222_c, no gene assigned.
- an N-terminal-L-methionyl-L-threonyl-[protein] + acetyl-CoA <-> H(+) + CoA + an N-terminal Nalpha-acetyl-L-methionyl-L-threonyl-[protein] in the cytosol. MNXR121223_c, no gene assigned.
- an N-terminal L-methionyl-[transmembrane protein] + acetyl-CoA <-> H(+) + CoA + an N-terminal Nalpha-acetyl-L-methionyl-[transmembrane protein] in the cytosol. MNXR121224_c, no gene assigned.
- (S)-1-aminoethylphosphonate + acetyl-CoA <-> CoA + [(1S)-1-acetamidoethyl]phosphonate in the cytosol. MNXR121300_c, no gene assigned.
- H(+) + CoA + (2-acetamidopropyl)phosphonate <-> acetyl-CoA + 3-APPn in the cytosol. MNXR121302_c, no gene assigned.
- an omega-(methylthio)-2-oxoalkanoate + H2O + acetyl-CoA <-> H(+) + CoA + a 2-(omega-methylthio)alkylmalate in the cytosol. MNXR121489_c, no gene assigned.
- a 2-(omega-methylthio)alkylmalate <-> a 2-(omega-methylthio)alkylmaleate + H2O in the cytosol. MNXR121486_c, no gene assigned.
- a 2-(omega-methylthio)alkylmaleate + H2O <-> a 3-(omega-methylthio)alkylmalate in the cytosol. MNXR121487_c, no gene assigned.
- a 2-(omega-methylthio)alkylmalate <-> a 3-(omega-methylthio)alkylmalate in the cytosol. MNXR121488_c, no gene assigned.
- H(+) + CoA + N-acetyl-L-2-aminoadipic acid <-> acetyl-CoA + L-2-aminoadipate in the cytosol. MNXR121789_c, no gene assigned.
- N4-hydroxy-1-aminopropane + acetyl-CoA <-> CoA + N-(3-aminopropyl)-N-hydroxyacetamide in the cytosol. MNXR121878_c, no gene assigned.
- 2 N-(3-aminopropyl)-N-hydroxyacetamide + citrate <-> schizokinen + 2 H2O in the cytosol. MNXR121879_c, no gene assigned.
- 5 CoA + 4 CO2 + H2O + 6-hydroxymellein + NADP(+) <-> 5 H(+) + acetyl-CoA + 4 malonyl-CoA + NADPH in the cytosol. MNXR121939_c, no gene assigned.
- H(+) + 2-hydroxy-2-(2-methylidenecyclopropyl)butanedioic acid + CoA <-> H2O + acetyl-CoA + 2-(2-methylidenecyclopropyl)-2-oxoacetate in the cytosol. MNXR122673_c, no gene assigned.
- 1-methylpyrrolinium + acetyl-CoA <-> 1-methylpyrrolidine-2-acetyl-CoA in the cytosol. MNXR122695_c, no gene assigned.
- 4-(1-methyl-2-pyrrolidinyl)-3-oxobutanoyl-CoA + CoA <-> acetyl-CoA + 1-methylpyrrolidine-2-acetyl-CoA in the cytosol. MNXR122696_c, no gene assigned.
- Deacetylcolchicine + acetyl-CoA <-> H(+) + CoA + colchicine in the cytosol. MNXR122708_c, no gene assigned.
- N6,N6,O-tridemethylpuromycin + acetyl-CoA <-> H(+) + CoA + N-acetyl-N6,N6,O-tridemethylpuromycin in the cytosol. MNXR122826_c, no gene assigned.
- CoA + 27-O-demethylrifamycin SV <-> 27-O-demethyl-25-O-deacetyl-rifamycin SV + acetyl-CoA in the cytosol. MNXR122899_c, no gene assigned.
- 2-N-acetamidomethylphosphonate + CoA <-> acetyl-CoA + aminomethylphosphonate in the cytosol. MNXR123367_c, no gene assigned.
- 3 NADH + (3Z,6Z)-dodecadienoyl-CoA + 3 acetyl-CoA + 3 FADH2 <-> 3 CoA + 3 H2O + 3 FAD + (9Z,12Z)-octadecadienoyl-CoA + 3 NAD(+) in the cytosol. MNXR125224_c, no gene assigned.
- CoA + 1-hexadecanoyl-2-(9Z,12Z-octadecadienoyl)-sn-glycero-3-phospho-(1D-myo-inositol) <-> (9Z,12Z)-octadecadienoyl-CoA + 1-hexadecanoyl-sn-glycero-3-phospho-(1D-myo-inositol) in the cytosol. MNXR126835_c, no gene assigned.
- CoA + 1-hexadecanoyl-2-(9Z,12Z-octadecadienoyl)-sn-glycero-3-phospho-(1'-sn-glycerol) <-> (9Z,12Z)-octadecadienoyl-CoA + 1-hexadecanoyl-sn-glycero-3-phospho-(1'-sn-glycerol) in the cytosol. MNXR126838_c, no gene assigned.
- CoA + 1-hexadecanoyl-2-(9Z,12Z-octadecadienoyl)-sn-glycero-3-phosphate <-> 1-hexadecanoyl-sn-glycero-3-phosphate + (9Z,12Z)-octadecadienoyl-CoA in the cytosol. MNXR126841_c, no gene assigned.
- 1-hexadecanoyl-sn-glycero-3-phosphate + myristoyl-[acyl-carrier protein] <-> 1-hexadecanoyl-2-tetradecanoyl-sn-glycero-3-phosphate + holo-[acyl-carrier protein] in the cytosol. MNXR120590_c, no gene assigned.
- 9,14-Decaketide intermediate 1 <-> 2 H(+) + tetracenomycin F2 + holo-[acyl-carrier protein] in the cytosol. MNXR112785_c, no gene assigned.
- H(+) + tetracenomycin F2 <-> H2O + tetracenomycin F1 in the cytosol. MNXR110465_c, no gene assigned.
- H(+) + H2O + tetracenomycin D3 <-> tetracenomycin F1 + O2 in the cytosol. MNXR110466_c, no gene assigned.
- CO2 + Decarboxytetracenomycin F1 <-> H(+) + tetracenomycin F1 in the cytosol. MNXR134727_c, no gene assigned.
- 3,5-dioxo-6-[4,5,7-trihydroxy-3-(3-oxobutanoyl)naphthalen-2-yl]hexanoate <-> H(+) + H2O + tetracenomycin F2 in the cytosol. MNXR119351_c, no gene assigned.
- CO + tetracenomycin M <-> H(+) + tetracenomycin F2 in the cytosol. MNXR134726_c, no gene assigned.
- monacolin J carboxylate + (S)-2-Methylbutanoyl-[acp] <-> lovastatin carboxylate + holo-[acyl-carrier protein] in the cytosol. MNXR114426_c, no gene assigned.
- H(+) + lovastatin carboxylate <-> H2O + lovastatin lactone in the cytosol. MNXR119554_c, no gene assigned.
- O-(pantetheine-4'-phosphoryl)-L-serine residue + lovastatin carboxylate <-> monacolin J carboxylate + O-[S-2-methylbutenoylpantetheine-4'-phosphoryl]serine residue in the cytosol. MNXR127975_c, no gene assigned.
- monacolin J carboxylate + DMB-S-MMP <-> methyl-mercaptopropanoate + simvastatin acid in the cytosol. MNXR119568_c, no gene assigned.
- H(+) + simvastatin acid <-> H2O + simvastatin in the cytosol. MNXR123720_c, no gene assigned.
- CO2 + 1,3,5,7,9,11,13-Pentadecaheptaene + holo-[acyl-carrier protein] <-> 3-Hydroxyhexadeca-4,6,8,10,12,14-hexaenoyl-[acp] in the cytosol. MNXR114733_c, no gene assigned.
- (9Z)-hexadecenoyl-(Kdo)2-lipid IVA + holo-[acyl-carrier protein] <-> Palmitoleoyl-ACPs + alpha-Kdo-(2->4)-alpha-Kdo-(2->6)-lipid IVA in the cytosol. MNXR116107_c, no gene assigned.
- 1-cis-vaccenoylglycerol-3-phosphate + Palmitoleoyl-ACPs <-> 1-cis-vaccenoyl-2-palmitoleoyl phosphatidate + holo-[acyl-carrier protein] in the cytosol. MNXR120579_c, no gene assigned.
- CoA + 1-cis-vaccenoyl-2-palmitoleoyl phosphatidate <-> 1-cis-vaccenoylglycerol-3-phosphate + (9Z)-hexadecenoyl-CoA in the cytosol. MNXR120575_c, no gene assigned.
- cis-vaccenoyl-[acyl-carrier protein] + 1-cis-vaccenoylglycerol-3-phosphate <-> 1,2-dicis-vaccenoyl-phosphatidate + holo-[acyl-carrier protein] in the cytosol. MNXR120581_c, no gene assigned.
- CoA + 1,2-dicis-vaccenoyl-phosphatidate <-> (11Z)-octadecenoyl-CoA + 1-cis-vaccenoylglycerol-3-phosphate in the cytosol. MNXR140647_c, no gene assigned.
- CoA + 1-(9Z)-octadecenoyl-2-(11Z)-octadecenoyl-sn-glycero-3-phosphate <-> (11Z)-octadecenoyl-CoA + 1-(9Z-octadecenoyl)-sn-glycero-3-phosphate in the cytosol. MNXR141337_c, no gene assigned.
- CoA + CO2 + 3-oxo-(13Z)-eicosenoyl-CoA <-> H(+) + (11Z)-octadecenoyl-CoA + malonyl-CoA in the cytosol. MNXR141343_c, no gene assigned.
- (11Z)-octadecenoyl-CoA + NADP(+) <-> H(+) + (2E,11Z)-octadecadienoyl-CoA + NADPH in the cytosol. MNXR141344_c, no gene assigned.
- (2E,11Z)-octadecadienoyl-CoA + H2O <-> (S)-3-hydroxy-(11Z)-octadecenoyl-CoA in the cytosol. MNXR121160_c, no gene assigned.
- (S)-3-hydroxy-(11Z)-octadecenoyl-CoA + NAD(+) <-> H(+) + NADH + 3-oxo-(11Z)-octadecenoyl-CoA in the cytosol. MNXR121161_c, no gene assigned.
- (R)-3-hydroxy-(11Z)-octadecenoyl-CoA + NADP(+) <-> H(+) + 3-oxo-(11Z)-octadecenoyl-CoA + NADPH in the cytosol. MNXR127452_c, no gene assigned.
- (2E,11Z)-octadecadienoyl-CoA + H2O <-> (R)-3-hydroxy-(11Z)-octadecenoyl-CoA in the cytosol. MNXR127453_c, no gene assigned.
- 4 CoA + 4 CO2 + dihydropinosylvin <-> 3 H(+) + 3 malonyl-CoA + 3-phenylpropanoyl-CoA in the cytosol. MNXR121972_c, no gene assigned.
- 3 CoA + 2 CO2 + 6-isobutyl-4-hydroxy-2-pyrone <-> 2 H(+) + 2 malonyl-CoA + 3-methylbutanoyl-CoA in the cytosol. MNXR122052_c, no gene assigned.
- 4 CoA + 3 CO2 + 6-(4-methyl-2-oxopentyl)-4-hydroxy-2-pyrone <-> 3 H(+) + 3 malonyl-CoA + 3-methylbutanoyl-CoA in the cytosol. MNXR122053_c, no gene assigned.
- 7-O-beta-D-glucosyl-7-hydroxyflavone + malonyl-CoA <-> CoA + 7-hydroxyflavone 7-O-(6-malonyl-beta-D-glucoside) in the cytosol. MNXR122281_c, no gene assigned.
- 4 CoA + 4 CO2 + (8Z,11Z)-5-(pentadeca-8,11,14-trien-1-yl)resorcinol <-> 3 H(+) + (9Z,12Z,15Z)-hexadecatrienoyl-CoA + 3 malonyl-CoA in the cytosol. MNXR122902_c, no gene assigned.
- 3-Oxostearoyl-[acp] + CoA + CO2 <-> H(+) + malonyl-CoA + palmitoyl-[acyl-carrier protein] in the cytosol. MNXR122910_c, no gene assigned.
- CoA + CO2 + 3-Oxohexanoyl-[acp] <-> H(+) + Butyryl-[acp] + malonyl-CoA in the cytosol. MNXR122922_c, no gene assigned.
- H(+) + NADPH + trans-but-2-enoyl-[acp] <-> Butyryl-[acp] + NADP(+) in the cytosol. MNXR122846_c, no gene assigned.
- H(+) + NADH + trans-but-2-enoyl-[acp] <-> Butyryl-[acp] + NAD(+) in the cytosol. MNXR122929_c, no gene assigned.
- H(+) + trans-but-2-enoyl-ACP + NADPH <-> Butyryl-[acp] + NADP(+) in the cytosol. MNXR137206_c, no gene assigned.
- H(+) + pinocembrin + O2 + NADPH <-> H2O + 2,5,7-trihydroxyflavanone + NADP(+) in the cytosol. MNXR118517_c, no gene assigned.
- 2,5,7-trihydroxyflavanone dibenzoylmethane tautomer <-> 2,5,7-trihydroxyflavanone in the cytosol. MNXR118518_c, no gene assigned.
- (3R)-hydroxy-(11Z)-eicosenoyl-CoA + NADP(+) <-> H(+) + NADPH + (11Z)-3-oxoicosenoyl-CoA in the cytosol. MNXR118709_c, no gene assigned.
- (11Z)-eicosenoyl-CoA + NADP(+) <-> H(+) + (2E,11Z)-eicosadienoyl-CoA + NADPH in the cytosol. MNXR118711_c, no gene assigned.